Citric Acid Cycle in an organism or community that the file does not name
Subsystem of SRR9220337.asm1 (Gibbons-Lab/2021_microbiome_course_data), a genome-scale metabolic model of an organism or community that the file does not name. It holds 19 reactions and 42 genes.
The model file names no subsystems; reactions are grouped by the subsystem or pathway that their identifiers have in BiGG, VMH, KEGG or MetaCyc, so a group may be only a fragment of its pathway.

reaction | equation | compartment | EC | gene rule | PMID
AKGDb: Oxoglutarate dehydrogenase (dihydrolipoamide S-succinyltransferase) | CoA + S Succinyldihydrolipoamide -> Dihydrolipoamide + Succinyl-CoA | cytosol | 2.3.1.61 | k141_19_22 | -
SUCOAS: Succinyl-CoA synthetase (ADP-forming) | ATP + CoA + Succinate <-> ADP + Phosphate + Succinyl-CoA | cytosol | 6.2.1.5 | k141_19_24 or k141_687_56 or (k141_19_23 and k141_19_24) | -
FRD | FADH2 + Fumarate -> FAD + Succinate | cytosol | 1.3.5.1 | (k141_19_19 and k141_19_20) or (k141_558_19 and k141_558_21 and k141_558_22) | -
FRD3: Fumarate reductase | 2-Demethylmenaquinol 8 + Fumarate -> 2-Demethylmenaquinone 8 + Succinate | cytosol | 1.3.99.1 | k141_19_19 or (k141_19_19 and k141_19_20) or (k141_19_17 and k141_19_18 and k141_19_19 and k141_19_20) or (k141_558_19 and k141_558_20 and k141_558_21 and k141_558_22) | -
FUM: Fumarase | Fumarate + H2O <-> L-Malate | cytosol | 4.2.1.2 | k141_296_17 or k141_296_18 or k141_417_72 or k141_693_32 or k141_693_33 or (k141_296_18 and k141_417_72) | -
MDH: Malate dehydrogenase | L-Malate + NAD+ <-> H+ + NADH + Oxaloacetate | cytosol | 1.1.1.299, 1.1.1.37 | k141_289_37 or k141_73_20 | -
CS: Citrate synthase | Acetyl-CoA + H2O + Oxaloacetate -> Citrate + CoA + H+ | cytosol | 2.3.3.1, 2.3.3.16, 2.3.3.3 | k141_19_15 or k141_466_67 or k141_678_14 | -
ACONT: Aconitate hydratase | Citrate <-> Isocitrate | cytosol | 4.2.1.3 | k141_338_105 or k141_624_55 or k141_624_56 or k141_624_98 | -
ACONTb: Aconitase (half-reaction B, Isocitrate hydro-lyase) | Cis-Aconitate + H2O <-> Isocitrate | cytosol | 4.2.1.3 | k141_19_60 or k141_338_105 or k141_624_55 or k141_624_98 | -
ICDHyr: Isocitrate dehydrogenase (NADP) | Isocitrate + NADP+ <-> 2-Oxoglutarate + CO2 + NADPH | cytosol | 1.1.1.42 | k141_722_2 | -
AKGDH: 2-Oxogluterate dehydrogenase | 2-Oxoglutarate + CoA + NAD+ -> CO2 + NADH + Succinyl-CoA | cytosol | 1.2.1.52, 1.2.4.2, 1.8.1.4, 2.3.1.61 | (k141_19_21 and k141_19_22) or (k141_29_83 and k141_624_96) or (k141_19_21 and k141_19_22 and k141_382_15) or (k141_19_21 and k141_19_22 and k141_624_96) | -
KGD2: MNXR84838 | 2-Oxoglutarate + CoA + 2 Oxidized ferredoxin -> CO2 + 2 Reduced ferredoxin + H+ + Succinyl-CoA | cytosol | - | k141_19_21 | -
OXGDC: 2 oxoglutarate decarboxylase | 2-Oxoglutarate + H+ -> CO2 + Succinic semialdehyde | cytosol | 4.1.1.71 | k141_19_21 or k141_466_251 or k141_466_87 | -
ACONTa: Aconitase (half-reaction A, Citrate hydro-lyase) | Citrate <-> Cis-Aconitate + H2O | cytosol | 4.2.1.3 | k141_19_60 or k141_338_105 or k141_624_55 or k141_624_98 | -
CITL: Citrate lyase | Citrate -> Acetate + Oxaloacetate | cytosol | 4.1.3.6 | (k141_642_35 and k141_642_36) or (k141_642_35 and k141_642_36 and k141_642_37) or (k141_642_34 and k141_642_35 and k141_642_36 and k141_642_37) | -
MDH2: Malate dehydrogenase (ubiquinone 8 as acceptor) | L-Malate + Ubiquinone-8 -> Oxaloacetate + Ubiquinol-8 | cytosol | - | k141_466_33 | -
MDH3: Malate dehydrogenase (menaquinone 8 as acceptor) | L-Malate + Menaquinone 8 -> Menaquinol 8 + Oxaloacetate | cytosol | - | k141_466_33 | -
FRD2: Fumarate reductase | Fumarate + Menaquinol 8 -> Menaquinone 8 + Succinate | cytosol | - | k141_19_19 or (k141_19_19 and k141_19_20) or (k141_19_17 and k141_19_18 and k141_19_19 and k141_19_20) or (k141_558_19 and k141_558_20 and k141_558_21 and k141_558_22) | -
SUCD1: Succinate dehydrogenase | FADH2 + Fumarate -> FAD + Succinate | cytosol | 1.3.5.1 | k141_285_9 or k141_558_72 or k141_693_73 or (k141_19_19 and k141_19_20) or (k141_558_19 and k141_558_21 and k141_558_22) or (k141_19_17 and k141_19_18 and k141_19_19 and k141_19_20) | -

Genes: k141_338_105, k141_624_55, k141_624_56, k141_624_98, k141_19_60, k141_19_21, k141_19_22, k141_29_83, k141_624_96, k141_382_15, k141_642_35, k141_642_36, k141_642_37, k141_642_34, k141_19_15, k141_466_67, k141_678_14, k141_19_19, k141_19_20, k141_558_19, k141_558_21, k141_558_22, k141_19_17, k141_19_18, k141_558_20, k141_296_17, k141_296_18, k141_417_72, k141_693_32, k141_693_33, k141_722_2, k141_289_37, k141_73_20, k141_466_33, k141_466_251, k141_466_87, k141_285_9, k141_558_72, k141_693_73, k141_19_24, k141_687_56, k141_19_23